Valine, leucine and isoleucine degradation in an organism or community that the file does not name
Subsystem of Salmonella_SEED_model (Waschina/gapseqEval), a genome-scale metabolic model of an organism or community that the file does not name. It holds 9 reactions and 8 genes.
The model file names no subsystems; reactions are grouped by the subsystem or pathway that their identifiers have in BiGG, VMH, KEGG or MetaCyc, so a group may be only a fragment of its pathway.

1. (2S,3S)-3-hydroxy-2-methylbutanoyl-CoA:NAD+ oxidoreductase, EC 1.1.1.178, 1.1.1.35
   NAD + 2-methyl-3-hydroxy-butyryl-CoA ⇌ NADH + H+ + 2-Methylacetoacetyl-CoA  (cytosol_0)
   Genes: (unknown gene and (6666666.524383.peg.2423 or 6666666.524383.peg.3944)) or (6666666.524383.peg.2423 or 6666666.524383.peg.3944)

2. acetyl CoA propanoyl CoA 2 C acetyltransferase, EC 2.3.1.16, 2.3.1.9
   Acetyl-CoA + Propionyl-CoA ⇌ CoA + 2-Methylacetoacetyl-CoA  (cytosol_0)
   Genes: 6666666.524383.peg.2424 or 6666666.524383.peg.3943

3. L-Isoleucine:2-oxoglutarate aminotransferase, EC 2.6.1.42
   2-Oxoglutarate + L-Isoleucine ⇌ L-Glutamate + 3MOP  (cytosol_0)
   Genes: 6666666.524383.peg.3872

4. L-Valine:2-oxoglutarate aminotransferase, EC 2.6.1.42, 2.6.1.6
   2-Oxoglutarate + L-Valine ⇌ L-Glutamate + 3-Methyl-2-oxobutanoate  (cytosol_0)
   Genes: 6666666.524383.peg.3872

5. L-Leucine:2-oxoglutarate aminotransferase, EC 2.6.1.42, 2.6.1.6, 2.6.1.67
   2-Oxoglutarate + L-Leucine ⇌ L-Glutamate + 4MOP  (cytosol_0)
   Genes: 6666666.524383.peg.3872

6. (S)-3-Hydroxyisobutyryl-CoA hydro-lyase, EC 4.2.1.17
   H2O + Methacrylyl-CoA ⇌ (S)-3-Hydroxyisobutyryl-CoA  (cytosol_0)
   Genes: 6666666.524383.peg.3944 or 6666666.524383.peg.2423

7. (2S,3S)-3-Hydroxy-2-methylbutanoyl-CoA hydro-liase, EC 4.2.1.17
   2-methyl-3-hydroxy-butyryl-CoA ⇌ H2O + Tiglyl-CoA  (cytosol_0)
   Genes: 6666666.524383.peg.2423 or 6666666.524383.peg.3944

8. Methylmalonyl CoA CoA carbonylmutase, EC 5.4.99.2
   L-methylmalonyl-CoA ⇌ Succinyl-CoA  (cytosol_0)
   Genes: 6666666.524383.peg.3005

9. (2S)-alpha-Leucine 2,3-aminomutase, EC 5.4.3.7
   L-Leucine ⇌ L-beta-Leucine  (cytosol_0)
   Genes: 6666666.524383.peg.2344 or 6666666.524383.peg.612

Genes: 6666666.524383.peg.2423, 6666666.524383.peg.3944, 6666666.524383.peg.3872, 6666666.524383.peg.3005, 6666666.524383.peg.2344, 6666666.524383.peg.612, 6666666.524383.peg.2424, 6666666.524383.peg.3943